Pathway: Mismatch repair - Vibrio cholerae O1 LMA3984-4
KEGG pathway vcl03430
Organism: Vibrio cholerae O1 LMA3984-4 (Prokaryotes > Bacteria > other Gammaproteobacteria > Vibrio)
Genes are placed on KEGG's reference pathway by orthology. The organism may not use every step.
Only part of this genome's gene assignments is listed here.
Class: Genetic Information Processing > Replication and repair

Genes:
* VCLMA_A1080: Exodeoxyribonuclease I [K01141; EC 3.1.11.1]
* VCLMA_A0829: DNA ligase [K01972; EC 6.5.1.2]
* VCLMA_A1968: DNA polymerase III alpha subunit [K02337; EC 2.7.7.7]
* dnaN (VCLMA_A0011): DNA polymerase III beta subunit [K02338; EC 2.7.7.7]
* VCLMA_A2202: DNA polymerase III chi subunit [K02339; EC 2.7.7.7]
* VCLMA_A0814: DNA polymerase III delta subunit [K02340; EC 2.7.7.7]
* VCLMA_A1754: DNA polymerase III delta prime subunit [K02341; EC 2.7.7.7]
* VCLMA_A0263: DNA polymerase III epsilon subunit [K02342; EC 2.7.7.7]
* VCLMA_A1134: DNA polymerase III epsilon subunit [K02342; EC 2.7.7.7]
* VCLMA_A1957: DNA polymerase III epsilon subunit [K02342; EC 2.7.7.7]
* VCLMA_A0910: DNA polymerase III subunits gamma and tau [K02343; EC 2.7.7.7]
* VCLMA_A0577: DNA polymerase III psi subunit [K02344; EC 2.7.7.7]
* VCLMA_A0466: DNA mismatch repair protein MutS [K03555]
* VCLMA_A0678: Exodeoxyribonuclease VII large subunit [K03601; EC 3.1.11.6]
* VCLMA_A0762: Exodeoxyribonuclease VII small subunit [K03602; EC 3.1.11.6]
* uvrD (VCLMA_A0162): ATP-dependent DNA helicase UvrD/PcrA [K03657; EC 5.6.2.4]
* VCLMA_A2321: Methyl-directed repair DNA adenine methylase [K06223; EC 2.1.1.72]
* VCLMA_A2121: Single-stranded-DNA-specific exonuclease RecJ [K07462; EC 3.1.-.-]
